One subsystem of Lactobacillus paracasei subsp. paracasei Lpp120 (Tjmoutinho/Lactobacillus), a genome-scale metabolic model of Lacticaseibacillus paracasei subsp. paracasei Lpp120: 3 reactions and 1 gene.
The model file names no subsystems; reactions are grouped by the subsystem or pathway that their identifiers have in BiGG, VMH, KEGG or MetaCyc, so a group may be only a fragment of its pathway.

1. rxn07875, EC 1.2.1.-, 1.2.1.86
   H2O + NAD + Geranial ⇌ NADH + 2 H+ + Geranic acid  (cytosol)
   Genes: 1256223_._3_._peg_._1433

2. rxn07876, EC 1.2.1.-
   H2O + NAD + (R)-(+)-Citronellal ⇌ NADH + 2 H+ + Citronellate  (cytosol)
   Genes: 1256223_._3_._peg_._1433

3. rxn07885, EC 1.2.1.-
   H2O + NAD + (S)-(-)-Citronellal ⇌ NADH + 2 H+ + Citronellate  (cytosol)
   Genes: 1256223_._3_._peg_._1433

Subsystem: Geraniol degradation